Organism: Rattus norvegicus
Category: Metabolite Pathway / Metabolic
Propagated by homology from SMP0023526

Summary
A triglyceride (TG, triacylglycerol, TAG, or triacylglyceride) is an ester derived from glycerol and three fatty acids. Triglycerides are the main constituents of body fat in humans and other animals, as well as vegetable fat. They are also present in the blood to enable the bidirectional transference of adipose fat and blood glucose from the liver, and are a major component of human skin oils. (Wikipedia) De novo biosynthesis of triglycerides is also known as the phosphatidic acid pathway, and it is mainly associated with the liver and adipose tissue. All membrane-localized enzymes are coloured dark green in the image. First, dihydroxyacetone phosphate (or glycerone phosphate) from glycolysis is used by the cytosolic enzyme glycerol-3-phosphate dehydrogenase [NAD(+)] to synthesize sn-glycerol 3-phosphate. Second, the mitochondrial outer membrane enzyme glycerol-3-phosphate acyltransferase esterifies an acyl-group to the sn-1 position of sn-glycerol 3-phosphate to form 1-acyl-sn-glycerol 3-phosphate (lysophosphatidic acid or LPA). The next three steps are localized to the endoplasmic reticulum membrane. The enzyme 1-acyl-sn-glycerol-3-phosphate acyltransferase converts LPA into phosphatidic acid (1,2-diacyl-sn-glycerol 3-phosphate) by esterifying an acyl-group to the sn-2 position of the glycerol backbone. Next, magnesium-dependent phosphatidate phosphatase catalyzes the conversion of phosphatidic acid into diacylglycerol. Last, the enzyme diacylglycerol O-acyltransferase synthesizes triacylglycerol from diacylglycerol and a fatty acyl-CoA.

Proteins
Glycerol-3-phosphate dehydrogenase [NAD(+)], cytoplasmic (Gpd1, Q5I0F4)

Metabolites
cis-Vaccenoyl-CoA; Coenzyme A; DG(22:1(13Z)/18:1(11Z)/0:0); Dihydroxyacetone phosphate; Erucoyl-CoA; Glycerol 3-phosphate; Hydrogen Ion; LysoPA(22:1(13Z)/0:0); NAD; NADH; Nervonoyl-CoA; PA(22:1(13Z)/18:1(11Z)); Phosphate; TG(22:1(13Z)/18:1(11Z)/24:1(15Z)); Water

Reactions among these elements
1. Dihydroxyacetone phosphate + NADH => Glycerol 3-phosphate + NAD; catalyst: Glycerol-3-phosphate dehydrogenase [NAD(+)], cytoplasmic
2. Erucoyl-CoA + Glycerol 3-phosphate => Coenzyme A + LysoPA(22:1(13Z)/0:0); catalyst: Glycerol-3-phosphate acyltransferase (Gpat2)
3. LysoPA(22:1(13Z)/0:0) + cis-Vaccenoyl-CoA => Coenzyme A + PA(22:1(13Z)/18:1(11Z)); catalyst: 1-Acyl-sn-glycerol-3-phosphate acyltransferase
4. PA(22:1(13Z)/18:1(11Z)) + Water => DG(22:1(13Z)/18:1(11Z)/0:0) + Phosphate; catalyst: Phosphatidate phosphatase
5. DG(22:1(13Z)/18:1(11Z)/0:0) + Nervonoyl-CoA => TG(22:1(13Z)/18:1(11Z)/24:1(15Z)) + Coenzyme A; catalyst: Diacylglycerol O-acyltransferase

References
PMID 15057822, PMID 22673903

Pathway: De Novo Triacylglycerol Biosynthesis TG(22:1(13Z)/18:1(11Z)/24:1(15Z)) (SMP0172349, PW174018)